AGORA2 Escherichia coli EC1850: Flavonoid, isoflavonoid, and polyphenol metabolism
Organism: Escherichia coli EC1850
24 reactions and 21 genes.

1. S-Adenosyl-L-methionine:zymosterol C-methyltransferase
   S-Adenosyl-L-methionine + zymosterol <=> S-Adenosyl-L-homocysteine + Fecosterol + H+  (cytosol)
   Genes: BB97_RS07705 or WP_000816232.1

2. S-Adenosyl-L-methionine: Cycloartenol Methyltransferase
   S-Adenosyl-L-methionine + Cycloartenol <=> 24-Methylenecycloartanol + S-Adenosyl-L-homocysteine + H+  (cytosol)
   Genes: BB97_RS07705 or WP_000816232.1

3. S-Adenosyl-L-methionine:cytochrome-c-L-lysine N6-methyltransferase
   Protein N6,N6-dimethyl-L-lysine + S-Adenosyl-L-methionine <=> Protein N6,N6,N6-trimethyl-L-lysine + S-Adenosyl-L-homocysteine  (cytosol)
   Genes: BB97_RS10800

4. S-Adenosyl-L-methionine:calmodulin-L-lysine N6-methyltransferase
   S-Adenosyl-L-methionine + Calmodulin L-lysine <=> S-Adenosyl-L-homocysteine + Calmodulin N6-methyl-L-lysine + H+  (cytosol)
   Genes: BB97_RS10800

5. S-adenosyl-L-methionine:16-methoxy-2,3-dihydro-3-hydroxytabersonine N-methyltransferase
   16-Methoxy-2,3-dihydro-3-hydroxytabersonine + S-Adenosyl-L-methionine <=> S-Adenosyl-L-homocysteine + Deacetoxyvindoline + H+  (cytosol)
   Genes: BB97_RS24085 or WP_000805473.1

6. S-Adenosyl-L-methionine:5,7,4-trihydroxyflavone 4-O-methyltransferase
   S-Adenosyl-L-methionine + Apigenin <=> Acacetin + S-Adenosyl-L-homocysteine + H+  (cytosol)
   Genes: WP_000098902.1 or BB97_RS14535

7. hydroxycinnamoyl-CoA:anthocyanidin 3,5-diglucoside 5-O-glucoside-6-O-hydroxycinnamoyltransferase
   Caffeoyl-CoA + Pelargonidin 3,5-di-beta-D-glucoside <=> CoA + H+ + Pelargonidin 3-glucoside 5-caffeoylglucoside  (cytosol)
   Genes: BB97_RS02980

8. hydroxycinnamoyl-CoA:anthocyanidin 3,5-diglucoside 5-O-glucoside-6-O-hydroxycinnamoyltransferase
   Caffeoyl-CoA + Delphinidin 3,5-diglucoside <=> CoA + Delphinidin 3-glucoside 5-caffoyl-glucoside + H+  (cytosol)
   Genes: BB97_RS02980

9. hydroxycinnamoyl-CoA:anthocyanidin 3,5-diglucoside 5-O-glucoside-6-O-hydroxycinnamoyltransferase
   4-coumaroyl-CoA(4-) + Pelargonidin 3,5-di-beta-D-glucoside <=> Pelargonidin 3-O-beta-D-glucoside 5-O-(6-coumaroyl-beta-D-glucoside) + CoA  (cytosol)
   Genes: BB97_RS02980

10. hydroxycinnamoyl-CoA:anthocyanidin 3,5-diglucoside 5-O-glucoside-6-O-hydroxycinnamoyltransferase
   4-coumaroyl-CoA(4-) + Delphinidin 3,5-diglucoside <=> Delphinidin 3-O-beta-D-glucoside 5-O-(6-coumaroyl-beta-D-glucoside) + CoA  (cytosol)
   Genes: BB97_RS02980

11. hydroxycinnamoyl-CoA:anthocyanidin 3,5-diglucoside 5-O-glucoside-6-O-hydroxycinnamoyltransferase
   Caffeoyl-CoA + Cyanin <=> Cyanidin 3-glucoside 5-caffeoylglucoside + CoA + H+  (cytosol)
   Genes: BB97_RS02980

12. hydroxycinnamoyl-CoA:anthocyanidin 3,5-diglucoside 5-O-glucoside-6-O-hydroxycinnamoyltransferase
   4-coumaroyl-CoA(4-) + Cyanin <=> Cyanidin 3-O-beta-D-glucoside 5-O-(6-coumaroyl-beta-D-glucoside) + CoA  (cytosol)
   Genes: BB97_RS02980

13. Kievitone-hydrate hydro-lyase
   Kievitone hydrate <=> H2O + Kievitone  (cytosol)
   Genes: BB97_RS16380

14. 4-Methylumbelliferyl-acetate acylhydrolase
   4-Methylumbelliferyl acetate + H2O <=> Acetate + H+ + Hymecromone  (cytosol)
   Genes: WP_000801803.1 or BB97_RS22245

15. Malonyl-CoA:anthranilate N-malonyltransferase
   anthranilate + Malonyl-CoA <=> CoA + N-Malonylanthranilate  (cytosol)
   Genes: WP_001186649.1 or BB97_RS23940

16. (R)-mandelate:NAD+ 2-oxidoreductase
   NAD+ + (R)-Mandelate <=> Benzoylformate + H+ + NADH  (cytosol)
   Genes: WP_000799956.1 or BB97_RS04820

17. Orsellinate carboxy-lyase
   H+ + Orsellinate <=> CO2 + Orcinol  (cytosol)
   Genes: WP_000863205.1

18. quercetin:oxygen 2,3-oxidoreductase (decyclizing)
   O2 + Quercetin <=> 2-Protocatechoylphloroglucinolcarboxylate + carbon monoxide  (cytosol)
   Genes: WP_000639806.1

19. (R)-(+)-Citronellal:NAD+ Oxidoreductase
   H2O + NAD+ + (R)-(+)-Citronellal <=> Citronellate + 2 H+ + NADH  (cytosol)
   Genes: BB97_RS04820 or WP_000799956.1

20. (S)-(-)-Citronellal:NAD+ Oxidoreductase
   H2O + NAD+ + (S)-3,7-Dimethyloct-6-enal <=> Citronellate + 2 H+ + NADH  (cytosol)
   Genes: BB97_RS04820 or WP_000799956.1

21. thiomorpholine-3-carboxylate:NADP+ 5,6-oxidoreductase
   NADP+ + Thiomorpholine 3-carboxylate <=> 3,4-Dehydrothiomorpholine-3-carboxylate + H+ + NADPH  (cytosol)
   Genes: BB97_RS19790 or WP_001028088.1

22. thiomorpholine-3-carboxylate:NAD+ 5,6-oxidoreductase
   NAD+ + Thiomorpholine 3-carboxylate <=> 3,4-Dehydrothiomorpholine-3-carboxylate + H+ + NADH  (cytosol)
   Genes: WP_001028088.1 or BB97_RS19790

23. violaxanthin-neoxanthin isomerase (epoxide-opening)
   Violaxanthin <=> Neoxanthin  (cytosol)
   Genes: BB97_RS20950 or BB97_RS24765

24. violaxanthin-neoxanthin isomerase (epoxide-opening)
   9-cis-Neoxanthin <=> 9-cis-Violaxanthin  (cytosol)
   Genes: BB97_RS24765 or BB97_RS20950

Genes: BB97_RS07705, WP_000816232.1, BB97_RS10800, BB97_RS02980, BB97_RS16380, WP_000801803.1, BB97_RS22245, WP_001186649.1, BB97_RS23940, BB97_RS24085, WP_000805473.1, WP_000799956.1, BB97_RS04820, WP_000863205.1, WP_000639806.1, WP_000098902.1, BB97_RS14535, BB97_RS19790, WP_001028088.1, BB97_RS20950, BB97_RS24765